tRNA charging in Limosilactobacillus reuteri
Subsystem of Lreu_refined (Lactobacillus_reuteri_MM41A_GEM), a genome-scale metabolic model of Limosilactobacillus reuteri. It holds 19 reactions and 23 genes.
The model file names no subsystems; reactions are grouped by the subsystem or pathway that their identifiers have in BiGG, VMH, KEGG or MetaCyc, so a group may be only a fragment of its pathway.

1. Alanyl-tRNA synthetase, EC 6.1.1.7
   L-Alanine + ATP + TRNA(Ala) → L-Alanyl-tRNA(Ala) + AMP + Diphosphate  (cytosol)
   Genes: MBLCLPDI_00583
   MetaNetX MNXR95701

2. Arginyl-tRNA synthetase, EC 6.1.1.19
   L-Arginine + ATP + TRNA(Arg) → AMP + L-Arginyl-tRNA(Arg) + Diphosphate  (cytosol)
   Genes: MBLCLPDI_01405
   KEGG R03646; MetaNetX MNXR95950

3. Asparaginyl-tRNA synthetase, EC 6.1.1.22
   L-Asparagine + ATP + TRNA Asn → AMP + L-Asparaginyl-tRNA(Asn) + Diphosphate  (cytosol)
   Genes: MBLCLPDI_02051
   KEGG R03648; MetaNetX MNXR96064

4. Aspartyl-tRNA synthetase, EC 6.1.1.12, 6.1.1.23
   L-Aspartate + ATP + TRNA(Asp) → AMP + L-Aspartyl-tRNA(Asp) + Diphosphate  (cytosol)
   Genes: MBLCLPDI_00812
   KEGG R05577; MetaNetX MNXR96101

5. Cysteinyl-tRNA synthetase, EC 6.1.1.15, 6.1.1.16
   ATP + L-Cysteine + TRNA(Cys) → AMP + L-Cysteinyl-tRNA(Cys) + Diphosphate  (cytosol)
   Genes: MBLCLPDI_00330
   KEGG R03650; MetaNetX MNXR97018

6. Glycyl-tRNA synthetase, EC 6.1.1.14
   ATP + Glycine + TRNA(Gly) → AMP + Glycyl-tRNA(Gly) + Diphosphate  (cytosol)
   Genes: MBLCLPDI_00828 and MBLCLPDI_00829
   KEGG R03654; MetaNetX MNXR100365

7. Histidyl-tRNA synthetase, EC 6.1.1.21
   ATP + L-Histidine + TRNA(His) → AMP + L-Histidyl-tRNA(His) + Diphosphate  (cytosol)
   Genes: (MBLCLPDI_02010 or check_rea_notes_for_genes_missing) or (MBLCLPDI_02010 or MBLCLPDI_01990)
   KEGG R03655; MetaNetX MNXR100643

8. Isoleucyl-tRNA synthetase, EC 6.1.1.5
   ATP + L-Isoleucine + TRNA(Ile) → AMP + L-Isoleucyl-tRNA(Ile) + Diphosphate  (cytosol)
   Genes: MBLCLPDI_00680
   KEGG R03656; MetaNetX MNXR100820

9. Leucyl-tRNA synthetase, EC 6.1.1.4
   ATP + L-Leucine + TRNA(Leu) → AMP + L-Leucyl-tRNA(Leu) + Diphosphate  (cytosol)
   Genes: MBLCLPDI_01432
   KEGG R03657; MetaNetX MNXR101053

10. Lysyl-tRNA synthetase, EC 6.1.1.6
   ATP + L-Lysine + TRNA(Lys) → AMP + L-Lysine-tRNA (Lys) + Diphosphate  (cytosol)
   Genes: MBLCLPDI_00289
   KEGG R03658; MetaNetX MNXR101264

11. Methionyl-tRNA synthetase, EC 6.1.1.10
   ATP + L-Methionine + TRNA(Met) → AMP + L-Methionyl-tRNA (Met) + Diphosphate  (cytosol)
   Genes: MBLCLPDI_00228
   KEGG R03659; MetaNetX MNXR101488

12. Methionyl tRNA formyltransferase, EC 2.1.2.9
   10-Formyltetrahydrofolate + L-Methionyl-tRNA (Met) → N-Formylmethionyl-tRNA + H+ + 5,6,7,8-Tetrahydrofolate  (cytosol)
   Genes: MBLCLPDI_01304
   KEGG R03940; MetaNetX MNXR99604

13. Phenylalanyl-tRNA synthetase, EC 6.1.1.20
   ATP + L-Phenylalanine + TRNA(Phe) → AMP + L-Phenylalanyl-tRNA(Phe) + Diphosphate  (cytosol)
   Genes: MBLCLPDI_01352 and MBLCLPDI_01353
   KEGG R03660; MetaNetX MNXR102634

14. Prolyl tRNA synthetase, EC 6.1.1.15
   ATP + L-Proline + TRNA(Pro) → AMP + Diphosphate + L-Prolyl-tRNA(Pro)  (cytosol)
   Genes: MBLCLPDI_00778
   KEGG R03661; MetaNetX MNXR103208

15. Seryl-tRNA synthetase, EC 6.1.1.11
   ATP + L-Serine + TRNA(Ser) → AMP + Diphosphate + L-Seryl-tRNA(Ser)  (cytosol)
   Genes: MBLCLPDI_00103
   KEGG R03662; MetaNetX MNXR104350

16. Threonyl-tRNA synthetase, EC 6.1.1.3
   ATP + L-Threonine + TRNA(Thr) → AMP + Diphosphate + L-Threonyl-tRNA(Thr)  (cytosol)
   Genes: MBLCLPDI_02025
   KEGG R03663; MetaNetX MNXR104848

17. Tryptophanyl-tRNA synthetase, EC 6.1.1.2
   ATP + TRNA(Trp) + L-Tryptophan → AMP + Diphosphate + L-Tryptophanyl-tRNA(Trp)  (cytosol)
   Genes: MBLCLPDI_00221
   KEGG R03664; MetaNetX MNXR104948

18. Tyrosyl-tRNA synthetase, EC 6.1.1.1
   ATP + TRNA(Tyr) + L-Tyrosine → AMP + Diphosphate + L-Tyrosyl-tRNA(Tyr)  (cytosol)
   Genes: MBLCLPDI_00154
   KEGG R02918; MetaNetX MNXR105001

19. Valyl-tRNA synthetase, EC 6.1.1.9
   ATP + TRNA(Val) + L-Valine → AMP + Diphosphate + L-Valyl-tRNA(Val)  (cytosol)
   Genes: MBLCLPDI_00554
   KEGG R03665; MetaNetX MNXR105186

Genes: MBLCLPDI_00583, MBLCLPDI_01405, MBLCLPDI_02051, MBLCLPDI_00812, MBLCLPDI_00330, MBLCLPDI_01304, MBLCLPDI_00828, MBLCLPDI_00829, MBLCLPDI_02010, check_rea_notes_for_genes_missing, MBLCLPDI_01990, MBLCLPDI_00680, MBLCLPDI_01432, MBLCLPDI_00289, MBLCLPDI_00228, MBLCLPDI_01352, MBLCLPDI_01353, MBLCLPDI_00778, MBLCLPDI_00103, MBLCLPDI_02025, MBLCLPDI_00221, MBLCLPDI_00154, MBLCLPDI_00554